blankName (saracardoso/Metabolic_Models): Peptide metabolism (part 1 of 2)
Organism: Homo sapiens
242 reactions.

1. Metabolism (Formation/Degradation) of AlaArgCys
   2 H2O + Alanyl-Arginyl-Cysteine => alanine + arginine + cysteine  (cytosol) Closed in the default model.

2. Metabolism (Formation/Degradation) of ArgAlaAla
   arginine + D-alanyl-D-alanine => H2O + Arginyl-Alanyl-Alanine  (cytosol) Closed in the default model.

3. Metabolism (Formation/Degradation) of ArgGlyGly
   arginine + Glycyl-Glycine => H2O + Arginyl-Glycyl-Glycine  (cytosol) Closed in the default model.

4. Metabolism (Formation/Degradation) of AlaArgGly
   2 H2O + Alanyl-Arginyl-Glycine => alanine + arginine + glycine  (cytosol) Closed in the default model.

5. Metabolism (Formation/Degradation) of AlaAsnLeu
   2 H2O + Alanyl-Asparaginyl-Leucine => alanine + asparagine + leucine  (cytosol) Closed in the default model.

6. Metabolism (Formation/Degradation) of AlaGlyLys
   2 H2O + Alanyl-Glycyl-Lysine => alanine + glycine + lysine  (cytosol) Closed in the default model.

7. Metabolism (Formation/Degradation) of AlaHisAla
   2 H2O + Alanyl-Histidyl-Alanine => 2 alanine + histidine  (cytosol) Closed in the default model.

8. Metabolism (Formation/Degradation) of ProHistyr
   2 H2O + Prolyl-Histidyl-Tyrosine <=> H+ + histidine + proline + tyrosine  (cytosol)

9. Metabolism (Formation/Degradation) of AlaLysThr
   2 H2O + Alanyl-Lysine-Threonine => alanine + lysine + threonine  (cytosol) Closed in the default model.

10. Metabolism (Formation/Degradation) of ArgAlaPhe
   2 H2O + Arginyl-Alanine-Phenylalanine => alanine + arginine + phenylalanine  (cytosol) Closed in the default model.

11. Metabolism (Formation/Degradation) of ArgAlaThr
   2 H2O + Arginyl-Alanyl-Threonine => alanine + arginine + threonine  (cytosol) Closed in the default model.

12. Metabolism (Formation/Degradation) of ArgArg
   H2O + Arginyl-Arginine => 2 arginine  (cytosol) Closed in the default model.

13. Metabolism (Formation/Degradation) of ArgArgLys
   2 H2O + Arginyl-Arginyl-Lysine => 2 arginine + lysine  (cytosol) Closed in the default model.

14. Metabolism (Formation/Degradation) of ArgArgMet
   2 H2O + Arginyl-Arginyl-Metheonine => 2 arginine + methionine  (cytosol) Closed in the default model.

15. Metabolism (Formation/Degradation) of ArgCysGly
   2 H2O + Arginyl-Cystinyl-Glycine => arginine + cysteine + glycine  (cytosol) Closed in the default model.

16. Metabolism (Formation/Degradation) of ArgCysSer
   2 H2O + Arginyl-Cystinyl-Serine => arginine + cysteine + serine  (cytosol) Closed in the default model.

17. Metabolism (Formation/Degradation) of ArgGluGlu
   2 H2O + Arginyl-Glutamyl-Glutamate => arginine + 2 glutamate  (cytosol) Closed in the default model.

18. Metabolism (Formation/Degradation) of ArgGluPro
   2 H2O + Arginyl-Glutamyl-Proline => arginine + glutamate + proline  (cytosol) Closed in the default model.

19. Metabolism (Formation/Degradation) of ArgHisThr
   2 H2O + Arginyl-Histidyl-Threonine => arginine + histidine + threonine  (cytosol) Closed in the default model.

20. Metabolism (Formation/Degradation) of ArgLeuPhe
   2 H2O + Arginyl-Leucyl-Phenylalanine => arginine + leucine + phenylalanine  (cytosol) Closed in the default model.

21. Metabolism (Formation/Degradation) of ArgLysAsp
   2 H2O + Arginyl-Lysyl-Aspartate => arginine + aspartate + lysine  (cytosol) Closed in the default model.

22. Metabolism (Formation/Degradation) of ArgPheArg
   2 H2O + Arginyl-Phenylalanine-Arginine => 2 arginine + phenylalanine  (cytosol) Closed in the default model.

23. Metabolism (Formation/Degradation) of ArgProMet
   2 H2O + Arginyl-Prolyl-Methionine => arginine + methionine + proline  (cytosol) Closed in the default model.

24. Metabolism (Formation/Degradation) of ArgProThr
   2 H2O + Arginyl-Prolyl-Threonine => arginine + proline + threonine  (cytosol) Closed in the default model.

25. Metabolism (Formation/Degradation) of ArgSerSer
   2 H2O + Arginyl-Seryl-Serine => arginine + 2 serine  (cytosol) Closed in the default model.

26. Metabolism (Formation/Degradation) of ArgtyrVal
   2 H2O + Argtyrval => arginine + tyrosine + valine  (cytosol) Closed in the default model.

27. Metabolism (Formation/Degradation) of ArgValCys
   2 H2O + Arginyl-Valyl-Cysteine => arginine + cysteine + valine  (cytosol) Closed in the default model.

28. Metabolism (Formation/Degradation) of ArgValTrp
   2 H2O + Arginyl-Valyl-Tryptophan => arginine + tryptophan + valine  (cytosol) Closed in the default model.

29. Metabolism (Formation/Degradation) of TrpGlyLeu
   tryptophan + Glycylleucine => H2O + Tryptophanyl-Glycyl-Leucine  (cytosol) Closed in the default model.

30. Metabolism (Formation/Degradation) of TrpGlyPhe
   tryptophan + Glycyl-Phenylalanine => H2O + Tryptophanyl-Glycyl-Phenylalanine  (cytosol) Closed in the default model.

31. Metabolism (Formation/Degradation) of TrpProGly
   tryptophan + L-Prolinylglycine => H+ + H2O + Tryptophanyl-Prolyl-Glycine  (cytosol) Closed in the default model.

32. Metabolism (Formation/Degradation) of AsnAsnArg
   2 H2O + Asparaginyl-Asparaginyl-Arginine => arginine + 2 asparagine  (cytosol) Closed in the default model.

33. Metabolism (Formation/Degradation) of AsnCysCys
   2 H2O + Asparaginyl-Cysteinyl-Cysteine => asparagine + 2 cysteine  (cytosol) Closed in the default model.

34. Metabolism (Formation/Degradation) of AsnMetPro
   2 H2O + Asparaginyl-Methionyl-Proline => asparagine + methionine + proline  (cytosol) Closed in the default model.

35. Metabolism (Formation/Degradation) of AsnPheAsp
   2 H2O + Asparaginyl-Phenylalanyl-Aspartate => asparagine + aspartate + phenylalanine  (cytosol) Closed in the default model.

36. Metabolism (Formation/Degradation) of AsnPheCys
   2 H2O + Asparaginyl-Phenylalanyl-Cysteine => asparagine + cysteine + phenylalanine  (cytosol) Closed in the default model.

37. Metabolism (Formation/Degradation) of AsntyrGly
   2 H2O + Asparaginyl-Tyrosyl-Glycine => asparagine + glycine + tyrosine  (cytosol) Closed in the default model.

38. Metabolism (Formation/Degradation) of AsntyrPhe
   2 H2O + Asparaginyl-Tyrosyl-Phenylalanine => asparagine + phenylalanine + tyrosine  (cytosol) Closed in the default model.

39. Metabolism (Formation/Degradation) of AsntyrThr
   2 H2O + Asparaginyl-Tyrosyl-Threonine => asparagine + threonine + tyrosine  (cytosol) Closed in the default model.

40. Metabolism (Formation/Degradation) of AspAlaArg
   2 H2O + Asparaginyl-Alanyl-Arginine => alanine + arginine + aspartate  (cytosol) Closed in the default model.

41. Metabolism (Formation/Degradation) of AspAsnGlu
   2 H2O + Aspartyl-Asparaginyl-Glutamate => asparagine + aspartate + glutamate  (cytosol) Closed in the default model.

42. Metabolism (Formation/Degradation) of AspGlu
   H2O + Aspartyl-Glutamate => aspartate + glutamate  (cytosol) Closed in the default model.

43. Metabolism (Formation/Degradation) of AspGluPro
   2 H2O + Aspartyl-Glutamyl-Proline => aspartate + glutamate + proline  (cytosol) Closed in the default model.

44. Metabolism (Formation/Degradation) of AspGluTrp
   2 H2O + Aspartyl-Glutamyl-Tryptophan => aspartate + glutamate + tryptophan  (cytosol) Closed in the default model.

45. Metabolism (Formation/Degradation) of AspHisCys
   2 H2O + Aspartyl-Histidyl-Cysteine => aspartate + cysteine + histidine  (cytosol) Closed in the default model.

46. Metabolism (Formation/Degradation) of AspHisPro
   2 H2O + Aspartyl-Histidyl-Proline => aspartate + histidine + proline  (cytosol) Closed in the default model.

47. Metabolism (Formation/Degradation) of AspLysGlu
   2 H2O + Aspartyl-Lysyl-Glutamate => aspartate + glutamate + lysine  (cytosol) Closed in the default model.

48. Metabolism (Formation/Degradation) of AspLysHis
   2 H2O + Aspartyl-Lysyl-Histidine => aspartate + histidine + lysine  (cytosol) Closed in the default model.

49. Metabolism (Formation/Degradation) of AspMetAsp
   2 H2O + Aspartyl-Methionyl-Aspartate => 2 aspartate + methionine  (cytosol) Closed in the default model.

50. Metabolism (Formation/Degradation) of AspProLys
   2 H2O + Aspartyl-Prolyl-Lysine => aspartate + lysine + proline  (cytosol) Closed in the default model.

51. Metabolism (Formation/Degradation) of AspValAsn
   2 H2O + Aspartyl-Valyl-Asparagine => asparagine + aspartate + valine  (cytosol) Closed in the default model.

52. Metabolism (Formation/Degradation) of CysAsnMet
   2 H2O + Cystyl-Asparaginyl-Methionine => asparagine + cysteine + methionine  (cytosol) Closed in the default model.

53. Metabolism (Formation/Degradation) of CysAspPhe
   2 H2O + Cystyl-Aspartyl-Phenylalanine => aspartate + cysteine + phenylalanine  (cytosol) Closed in the default model.

54. Metabolism (Formation/Degradation) of CysCys
   H2O + Cystyl-Cysteine => 2 cysteine  (cytosol) Closed in the default model.

55. Metabolism (Formation/Degradation) of CysGlnMet
   2 H2O + Cystyl-Glutaminyl-Methionine => cysteine + glutamine + methionine  (cytosol) Closed in the default model.

56. Metabolism (Formation/Degradation) of CysGluHis
   2 H2O + Cystyl-Glutamyl-Histidine => cysteine + glutamate + histidine  (cytosol) Closed in the default model.

57. Metabolism (Formation/Degradation) of CysGluTrp
   2 H2O + Cystyl-Glutamyl-Tryptophan => cysteine + glutamate + tryptophan  (cytosol) Closed in the default model.

58. Metabolism (Formation/Degradation) of CysLeuThr
   2 H2O + Cystyl-Leucyl-Threonine => cysteine + leucine + threonine  (cytosol) Closed in the default model.

59. Metabolism (Formation/Degradation) of CysSerMet
   2 H2O + Cystyl-Seryl-Methionine => cysteine + methionine + serine  (cytosol) Closed in the default model.

60. Metabolism (Formation/Degradation) of CystyrAsn
   2 H2O + Cystyl-Tyrosyl-Asparagine => asparagine + cysteine + tyrosine  (cytosol) Closed in the default model.

61. Metabolism (Formation/Degradation) of GlnAsnGln
   2 H2O + Glutaminyl-Asparaginyl-Glutamine => asparagine + 2 glutamine  (cytosol) Closed in the default model.

62. Metabolism (Formation/Degradation) of GlnHisHis
   2 H2O + Glutaminyl-Histidyl-Histidine => glutamine + 2 histidine  (cytosol) Closed in the default model.

63. Metabolism (Formation/Degradation) of GlnHisLys
   2 H2O + Glutaminyl-Histidyl-Lysine => glutamine + histidine + lysine  (cytosol) Closed in the default model.

64. Metabolism (Formation/Degradation) of GlnLysLys
   2 H2O + Glutaminyl-Lysyl-Lysine => glutamine + 2 lysine  (cytosol) Closed in the default model.

65. Metabolism (Formation/Degradation) of GlnLysTrp
   2 H2O + Glutaminyl-Lysyl-Tryptophan => glutamine + lysine + tryptophan  (cytosol) Closed in the default model.

66. Metabolism (Formation/Degradation) of GlnProGlu
   2 H2O + Glutaminyl-Prolyl-Glutamate => glutamate + glutamine + proline  (cytosol) Closed in the default model.

67. Metabolism (Formation/Degradation) of GlnTrpGlu
   2 H2O + Glutaminyl-Tryptophanyl-Glutamate => glutamate + glutamine + tryptophan  (cytosol) Closed in the default model.

68. Metabolism (Formation/Degradation) of GlntyrLeu
   2 H2O + Glutaminyl-Tyrosyl-Leucine => glutamine + leucine + tyrosine  (cytosol) Closed in the default model.

69. Metabolism (Formation/Degradation) of GluArgLeu
   2 H2O + Glutaminyl-Arginyl-Leucine => arginine + glutamate + leucine  (cytosol) Closed in the default model.

70. Metabolism (Formation/Degradation) of GluAsnLeu
   2 H2O + Glutaminyl-Asparaginyl-Leucine => asparagine + glutamate + leucine  (cytosol) Closed in the default model.

71. Metabolism (Formation/Degradation) of GluGlu
   H2O + Glutamyl-Glutamate => 2 glutamate  (cytosol) Closed in the default model.

72. Metabolism (Formation/Degradation) of GluIleLys
   2 H2O + Glutamyl-Isoleucyl-Lysine => glutamate + isoleucine + lysine  (cytosol) Closed in the default model.

73. Metabolism (Formation/Degradation) of GluLeu
   H2O + Glutamyl-Leucine => glutamate + leucine  (cytosol) Closed in the default model.

74. Metabolism (Formation/Degradation) of GluMet
   H2O + Glutamyl-Methionine => glutamate + methionine  (cytosol) Closed in the default model.

75. Metabolism (Formation/Degradation) of GluMetHis
   2 H2O + Glutamyl-Methioninyl-Histidine => glutamate + histidine + methionine  (cytosol) Closed in the default model.

76. Metabolism (Formation/Degradation) of GluThr
   H2O + Glutamyl-Threonine => glutamate + threonine  (cytosol) Closed in the default model.

77. Metabolism (Formation/Degradation) of GluThrLys
   2 H2O + Glutamyl-Threonyl-Lysine => glutamate + lysine + threonine  (cytosol) Closed in the default model.

78. Metabolism (Formation/Degradation) of GluTrpAla
   2 H2O + Glutamyl-Tryptophanyl-Alanine => alanine + glutamate + tryptophan  (cytosol) Closed in the default model.

79. Metabolism (Formation/Degradation) of GlyHisAsn
   2 H2O + Glycyl-Histidyl-Asparagine => asparagine + glycine + histidine  (cytosol) Closed in the default model.

80. Metabolism (Formation/Degradation) of GlyHisLys
   2 H2O + Glycyl-Histidyl-Lysine => glycine + histidine + lysine  (cytosol) Closed in the default model.

81. Metabolism (Formation/Degradation) of GlyLysCys
   2 H2O + Glycyl-Lysyl-Cysteine => cysteine + glycine + lysine  (cytosol) Closed in the default model.

82. Metabolism (Formation/Degradation) of GlyLysPhe
   2 H2O + Glycyl-Lysyl-Phenylalanine => glycine + lysine + phenylalanine  (cytosol) Closed in the default model.

83. Metabolism (Formation/Degradation) of GlytyrLys
   2 H2O + Glycyl-Tyrosyl-Lysine => glycine + lysine + tyrosine  (cytosol) Closed in the default model.

84. Metabolism (Formation/Degradation) of GlyValHis
   2 H2O + Glycyl-Valyl-Histidine => glycine + histidine + valine  (cytosol) Closed in the default model.

85. Metabolism (Formation/Degradation) of HisArgCys
   2 H2O + Histidyl-Arginyl-Cysteine => arginine + cysteine + histidine  (cytosol) Closed in the default model.

86. Metabolism (Formation/Degradation) of HisArgSer
   2 H2O + Histidyl-Arginyl-Serine => arginine + histidine + serine  (cytosol) Closed in the default model.

87. Metabolism (Formation/Degradation) of HisAsp
   H2O + Histidyl-Aspartate => aspartate + histidine  (cytosol) Closed in the default model.

88. Metabolism (Formation/Degradation) of HisCysCys
   2 H2O + Histidyl-Cystyl-Cysteine => 2 cysteine + histidine  (cytosol) Closed in the default model.

89. Metabolism (Formation/Degradation) of HisGlnAla
   2 H2O + Histidyl-Glutaminyl-Alanine => alanine + glutamine + histidine  (cytosol) Closed in the default model.

90. Metabolism (Formation/Degradation) of HisGlu
   H2O + Histidyl-Glutamate => glutamate + histidine  (cytosol) Closed in the default model.

91. Metabolism (Formation/Degradation) of HisGluGln
   2 H2O + Histidyl-Glutamyl-Glutamine => glutamate + glutamine + histidine  (cytosol) Closed in the default model.

92. Metabolism (Formation/Degradation) of HisGlyLys
   2 H2O + Histidyl-Lysyl-Lysine => glycine + histidine + lysine  (cytosol) Closed in the default model.

93. Metabolism (Formation/Degradation) of HisHisLys
   2 H2O + Histidyl-Histidyl-Lysine => 2 histidine + lysine  (cytosol) Closed in the default model.

94. Metabolism (Formation/Degradation) of HisLysAla
   2 H2O + Histidyl-Lysyl-Alanine => alanine + histidine + lysine  (cytosol) Closed in the default model.

95. Metabolism (Formation/Degradation) of HisLysGlu
   2 H2O + Histidyl-Lysyl-Glutamate => glutamate + histidine + lysine  (cytosol) Closed in the default model.

96. Metabolism (Formation/Degradation) of HisLysIle
   2 H2O + Histidyl-Lysyl-Isoleucine => histidine + isoleucine + lysine  (cytosol) Closed in the default model.

97. Metabolism (Formation/Degradation) of HisLysThr
   2 H2O + Histidyl-Lysyl-Threonine => histidine + lysine + threonine  (cytosol) Closed in the default model.

98. Metabolism (Formation/Degradation) of HisLysVal
   2 H2O + Histidyl-Lysyl-Valine => histidine + lysine + valine  (cytosol) Closed in the default model.

99. Metabolism (Formation/Degradation) of HisMet
   H2O + Histidyl-Methionine => histidine + methionine  (cytosol) Closed in the default model.

100. Metabolism (Formation/Degradation) of HisMetGln
   2 H2O + Histidyl-Methionyl-Glutamine => glutamine + histidine + methionine  (cytosol) Closed in the default model.

101. Metabolism (Formation/Degradation) of HisPheArg
   2 H2O + Histidyl-Phenylalanyl-Arginine => arginine + histidine + phenylalanine  (cytosol) Closed in the default model.

102. Metabolism (Formation/Degradation) of HisProLys
   2 H2O + Histidyl-Prolyl-Lysine => histidine + lysine + proline  (cytosol) Closed in the default model.

103. Metabolism (Formation/Degradation) of HisTrpHis
   2 H2O + Histidyl-Tryptophanyl-Histidine => 2 histidine + tryptophan  (cytosol) Closed in the default model.

104. Metabolism (Formation/Degradation) of IleArgIle
   2 H2O + Isoleucyl-Arginyl-Isoleucine => arginine + 2 isoleucine  (cytosol) Closed in the default model.

105. Metabolism (Formation/Degradation) of IleAsnHis
   2 H2O + Isoleucyl-Asparaginyl-Histidine => asparagine + histidine + isoleucine  (cytosol) Closed in the default model.

106. Metabolism (Formation/Degradation) of IleAsp
   H2O + Isolecyl-Aspartate => aspartate + isoleucine  (cytosol) Closed in the default model.

107. Metabolism (Formation/Degradation) of IleGlnGlu
   2 H2O + Isolecyl-Glutaminyl-Glutamate => glutamate + glutamine + isoleucine  (cytosol) Closed in the default model.

108. Metabolism (Formation/Degradation) of IleGlyArg
   2 H2O + Isolecyl-Glycyl-Arginine => arginine + glycine + isoleucine  (cytosol) Closed in the default model.

109. Metabolism (Formation/Degradation) of IleProLys
   2 H2O + Isolecyl-Prolyl-Lysine => isoleucine + lysine + proline  (cytosol) Closed in the default model.

110. Metabolism (Formation/Degradation) of IleSerArg
   2 H2O + Isolecyl-Seryl-Arginine => arginine + isoleucine + serine  (cytosol) Closed in the default model.

111. Metabolism (Formation/Degradation) of IleTrptyr
   2 H2O + Isolecyl-Tryptophanyl-Tyrosine => isoleucine + tryptophan + tyrosine  (cytosol) Closed in the default model.

112. Metabolism (Formation/Degradation) of LeuAlaArg
   2 H2O + Leucyl-Alanyl-Arginine => alanine + arginine + leucine  (cytosol) Closed in the default model.

113. Metabolism (Formation/Degradation) of LeuAsnAsp
   2 H2O + Leucyl-Asparaginyl-Aspartate => asparagine + aspartate + leucine  (cytosol) Closed in the default model.

114. Metabolism (Formation/Degradation) of LeuAspLys
   2 H2O + Leucyl-Aspartyl-Lysine => aspartate + leucine + lysine  (cytosol) Closed in the default model.

115. Metabolism (Formation/Degradation) of LeuLeuTrp
   2 H2O + Leucyl-Leucyl-Tryptophan => 2 leucine + tryptophan  (cytosol) Closed in the default model.

116. Metabolism (Formation/Degradation) of LeuPro
   H2O + Leucyl-Proline => leucine + proline  (cytosol) Closed in the default model.

117. Metabolism (Formation/Degradation) of LeuProArg
   2 H2O + Leucyl-Prolyl-Arginine => arginine + leucine + proline  (cytosol) Closed in the default model.

118. Metabolism (Formation/Degradation) of LeuSerTrp
   2 H2O + Leucyl-Seryl-Tryptophan => leucine + serine + tryptophan  (cytosol) Closed in the default model.

119. Metabolism (Formation/Degradation) of LeuTrp
   H2O + Leucyl-Tryptophan => leucine + tryptophan  (cytosol) Closed in the default model.

120. Metabolism (Formation/Degradation) of LeuTrpArg
   2 H2O + Leucyl-Tryptophanyl-Arginine => arginine + leucine + tryptophan  (cytosol) Closed in the default model.

121. Metabolism (Formation/Degradation) of Leutyrtyr
   2 H2O + Leucyl-Tyrosyl-Tyrosine => leucine + 2 tyrosine  (cytosol) Closed in the default model.

122. Metabolism (Formation/Degradation) of LeuVal
   H2O + Leucyl-Valine => leucine + valine  (cytosol) Closed in the default model.

123. Metabolism (Formation/Degradation) of LysArgLeu
   H+ + 2 H2O + Lysyl-Arginyl-Leucine => arginine + leucine + lysine  (cytosol) Closed in the default model.